# Cardiolipin Biosynthesis CL(13:0/13:0/13:0/a-25:0) (SMP0225035)

Organism: Homo sapiens
Category: Metabolite Pathway / Metabolic

## Reactions among these elements
1. Dihydroxyacetone phosphate + NADH => Glycerol 3-phosphate + NAD; catalyst: Glycerol-3-phosphate dehydrogenase [NAD(+)], cytoplasmic (GPD1)

## Proteins
Glycerol-3-phosphate dehydrogenase [NAD(+)], cytoplasmic (GPD1, P21695); 1-Acyl-sn-glycerol-3-phosphate acyltransferase epsilon (AGPAT5, Q9NUQ2); Phosphatidate cytidylyltransferase 2 (CDS2, O95674); CDP-diacylglycerol--glycerol-3-phosphate 3-phosphatidyltransferase, mitochondrial (PGS1, Q32NB8); Phosphatidylglycerophosphatase and protein-tyrosine phosphatase 1 (PTPMT1, Q8WUK0); Cardiolipin synthase (CRLS1, Q9UJA2); Glycerol-3-phosphate acyltransferase

## Genes in the diagram
GPAM

## Metabolites
Coenzyme A; Cytidine monophosphate; Cytidine triphosphate; Dihydroxyacetone phosphate; Glycerol 3-phosphate; Hydrogen Ion; NAD; NADH; PG(16:0/16:0); Phosphate; Pyrophosphate; Tridecanoyl-CoA; Water

## Description
Cardiolipin (CL) is an important component of the inner mitochondrial membrane where it constitutes about 20% of the total lipid composition. It is essential for the optimal function of numerous enzymes that are involved in mitochondrial energy metabolism (Wikipedia). Cardiolipin biosynthesis occurs mainly in the mitochondria, but there also exists an alternative synthesis route for CDP-diacylglycerol that takes place in the endoplasmic reticulum. This second route may supplement this pathway. All membrane-localized enzymes are coloured dark green in the image. First, dihydroxyacetone phosphate (or glycerone phosphate) from glycolysis is used by the cytosolic enzyme glycerol-3-phosphate dehydrogenase [NAD(+)] to synthesize sn-glycerol 3-phosphate. Second, the mitochondrial outer membrane enzyme glycerol-3-phosphate acyltransferase esterifies an acyl-group to the sn-1 position of sn-glycerol 3-phosphate to form 1-acyl-sn-glycerol 3-phosphate (lysophosphatidic acid or LPA). Third, the enzyme 1-acyl-sn-glycerol-3-phosphate acyltransferase converts LPA into phosphatidic acid (PA or 1,2-diacyl-sn-glycerol 3-phosphate) by esterifying an acyl-group to the sn-2 position of the glycerol backbone. PA is then transferred to the inner mitochondrial membrane to continue cardiolipin synthesis. Fourth, magnesium-dependent phosphatidate cytidylyltransferase catalyzes the conversion of PA into CDP-diacylglycerol. Fifth, CDP-diacylglycerol--glycerol-3-phosphate 3-phosphatidyltransferase synthesizes phosphatidylglycerophosphate (PGP). Sixth, phosphatidylglycerophosphatase and protein-tyrosine phosphatase dephosphorylates PGP to form phosphatidylglycerol (PG). Last, cardiolipin synthase catalyzes the synthesis of cardiolipin by transferring a phosphatidyl group from a second CDP-diacylglycerol to PG. It requires a divalent metal cation cofactor.

## References
PMID 16678169, PMID 21173190, PMID 22409430, PMID 16460752, PMID 24549054, PMID 7772607, PMID 14702039, PMID 17974005